Methane metabolism in Helicobacter pylori Shi470
Subsystem of AGORA2 Helicobacter pylori Shi470, a genome-scale metabolic model of Helicobacter pylori Shi470, version 2.01. It holds 3 reactions and 2 genes.
Reactions are grouped by the subsystem they have in other AGORA2 strains.

reaction | equation | compartment | EC | gene rule | PMID
alpha,beta-Dihydroxyethyl-TPP:formaldehyde glycolaldehydetransferase | alpha,beta-Dihydroxyethyl-ThDP + formaldehyde ⇌ glycerone + H+ + Thiamine diphosphate | cytoplasm | - | WP_012443308.1 | -
D-Xylulose-5-phosphate:formaldehyde glycolaldehydetransferase | formaldehyde + D-xylulose 5-phosphate(2-) ⇌ glycerone + Glyceraldehyde 3-phosphate | cytoplasm | - | WP_012443308.1 | -
5,10-Methylenetetrahydromethanopterin: NADP+ Oxidoreductase | 5,10-Methylenetetrahydromethanopterin + NADP+ ⇌ 5,10-Methenyl-5,6,7,8-tetrahydromethanopterin + NADPH | cytoplasm | - | WP_001169354.1 | -

Genes: WP_012443308.1, WP_001169354.1